Water-water cycle in an organism or community that the file does not name (part 97 of 206)
Subsystem of Model Exported from COBRA Toolbox (emilpaulitz/PCM), a genome-scale metabolic model of an organism or community that the file does not name. It holds 4779 reactions and 70 genes.

2243. photosystem II, EC 1.10.3.9
   2 H2O, water [chloroplast] + 4 H+, proton [chloroplast] + 4 Photon [chloroplast] + 2 Plastoquinone-9 [chloroplast] + 0.00847227 prot_G00024 [chloroplast] + 0.00585607 prot_G00137 [chloroplast] + 0.00852701 prot_G00232 [chloroplast] + 0.0043989 prot_G00284 [chloroplast] + 0.00411388 prot_G00503 [chloroplast] + 0.00354605 prot_G00579 [chloroplast] + 0.0105973 prot_G00800 [chloroplast] + 0.00334461 prot_G00816 [chloroplast] + 0.00721216 prot_G01079 [chloroplast] + 0.0118793 prot_G01589 [chloroplast] + 0.0170967 prot_G01601 [chloroplast] + 0.0033811 prot_G01664 [chloroplast] + 0.0266649 prot_G01696 [chloroplast] + 0.0144323 prot_P56761 [chloroplast] + 0.00342562 prot_P56779 [chloroplast] + 0.00150243 prot_P56781 [chloroplast] + 0.0025454 prot_P56782 [chloroplast] + 0.00239724 prot_P56790 [chloroplast] + 0.00163125 prot_P60129 [chloroplast] + 0.00139477 prot_P61839 [chloroplast] + 0.00161446 prot_P62095 [chloroplast] + 0.00152104 prot_P62100 [chloroplast] + 0.00138054 prot_P62109 [chloroplast] + 0.00172321 prot_P62113 [chloroplast] => O2, oxygen [chloroplast] + 4 H+, proton [thylakoidLumen] + 2 Plastoquinol-9 [chloroplast]
   Genes: ATTanz_1_CG10300 and ATTanz_1_CG10590 and ATTanz_1_CG11030 and ATTanz_1_CG11260 and ATTanz_1_1G15490 and ATTanz_1_1G42390 and ATTanz_1_1G59910 and ATTanz_1_1G70640 and ATTanz_1_2G14190 and ATTanz_1_2G29960 and ATTanz_1_3G30260 and ATTanz_1_3G46540 and ATTanz_1_4G28350 and AtCg00070 and AtCg00080 and AtCg00220 and AtCg00270 and AtCg00300 and AtCg00550 and AtCg00560 and AtCg00570 and AtCg00580 and AtCg00690 and AtCg00700

2244. photosystem II, EC 1.10.3.9
   2 H2O, water [chloroplast] + 4 H+, proton [chloroplast] + 4 Photon [chloroplast] + 2 Plastoquinone-9 [chloroplast] + 0.00847227 prot_G00024 [chloroplast] + 0.00585607 prot_G00137 [chloroplast] + 0.00852701 prot_G00232 [chloroplast] + 0.0043989 prot_G00284 [chloroplast] + 0.00411388 prot_G00503 [chloroplast] + 0.00354605 prot_G00579 [chloroplast] + 0.0105973 prot_G00800 [chloroplast] + 0.00334461 prot_G00816 [chloroplast] + 0.00721216 prot_G01079 [chloroplast] + 0.0033811 prot_G01568 [chloroplast] + 0.0118793 prot_G01589 [chloroplast] + 0.0266649 prot_G01696 [chloroplast] + 0.0167511 prot_G01767 [chloroplast] + 0.0144323 prot_P56761 [chloroplast] + 0.00342562 prot_P56779 [chloroplast] + 0.00150243 prot_P56781 [chloroplast] + 0.0025454 prot_P56782 [chloroplast] + 0.00239724 prot_P56790 [chloroplast] + 0.00163125 prot_P60129 [chloroplast] + 0.00139477 prot_P61839 [chloroplast] + 0.00161446 prot_P62095 [chloroplast] + 0.00152104 prot_P62100 [chloroplast] + 0.00138054 prot_P62109 [chloroplast] + 0.00172321 prot_P62113 [chloroplast] => O2, oxygen [chloroplast] + 4 H+, proton [thylakoidLumen] + 2 Plastoquinol-9 [chloroplast]
   Genes: ATTanz_1_CG10300 and ATTanz_1_CG10590 and ATTanz_1_CG10940 and ATTanz_1_CG11350 and ATTanz_1_1G15490 and ATTanz_1_1G42390 and ATTanz_1_1G59910 and ATTanz_1_1G70640 and ATTanz_1_2G14190 and ATTanz_1_2G29960 and ATTanz_1_3G30260 and ATTanz_1_3G46540 and ATTanz_1_4G28350 and AtCg00070 and AtCg00080 and AtCg00220 and AtCg00270 and AtCg00300 and AtCg00550 and AtCg00560 and AtCg00570 and AtCg00580 and AtCg00690 and AtCg00700

2245. photosystem II, EC 1.10.3.9
   2 H2O, water [chloroplast] + 4 H+, proton [chloroplast] + 4 Photon [chloroplast] + 2 Plastoquinone-9 [chloroplast] + 0.00847227 prot_G00024 [chloroplast] + 0.00585607 prot_G00137 [chloroplast] + 0.00852701 prot_G00232 [chloroplast] + 0.0043989 prot_G00284 [chloroplast] + 0.00411388 prot_G00503 [chloroplast] + 0.00354605 prot_G00579 [chloroplast] + 0.00334461 prot_G00816 [chloroplast] + 0.00721216 prot_G01079 [chloroplast] + 0.0106338 prot_G01365 [chloroplast] + 0.0266649 prot_G01698 [chloroplast] + 0.0118793 prot_G01706 [chloroplast] + 0.0033811 prot_G01722 [chloroplast] + 0.0167511 prot_G01767 [chloroplast] + 0.0144323 prot_P56761 [chloroplast] + 0.00342562 prot_P56779 [chloroplast] + 0.00150243 prot_P56781 [chloroplast] + 0.0025454 prot_P56782 [chloroplast] + 0.00239724 prot_P56790 [chloroplast] + 0.00163125 prot_P60129 [chloroplast] + 0.00139477 prot_P61839 [chloroplast] + 0.00161446 prot_P62095 [chloroplast] + 0.00152104 prot_P62100 [chloroplast] + 0.00138054 prot_P62109 [chloroplast] + 0.00172321 prot_P62113 [chloroplast] => O2, oxygen [chloroplast] + 4 H+, proton [thylakoidLumen] + 2 Plastoquinol-9 [chloroplast]
   Genes: ATTanz_1_CG10190 and ATTanz_1_CG10540 and ATTanz_1_CG11350 and ATTanz_1_CG11460 and ATTanz_1_1G15490 and ATTanz_1_1G42390 and ATTanz_1_1G59910 and ATTanz_1_1G70640 and ATTanz_1_2G14190 and ATTanz_1_2G29960 and ATTanz_1_3G30260 and ATTanz_1_4G28350 and ATTanz_1_5G66040 and AtCg00070 and AtCg00080 and AtCg00220 and AtCg00270 and AtCg00300 and AtCg00550 and AtCg00560 and AtCg00570 and AtCg00580 and AtCg00690 and AtCg00700

2246. photosystem II, EC 1.10.3.9
   2 H2O, water [chloroplast] + 4 H+, proton [chloroplast] + 4 Photon [chloroplast] + 2 Plastoquinone-9 [chloroplast] + 0.00847227 prot_G00024 [chloroplast] + 0.00585607 prot_G00137 [chloroplast] + 0.00852701 prot_G00232 [chloroplast] + 0.0043989 prot_G00284 [chloroplast] + 0.00411388 prot_G00503 [chloroplast] + 0.00354605 prot_G00579 [chloroplast] + 0.0105973 prot_G00800 [chloroplast] + 0.00334461 prot_G00816 [chloroplast] + 0.00721216 prot_G01079 [chloroplast] + 0.0118793 prot_G01589 [chloroplast] + 0.0170967 prot_G01639 [chloroplast] + 0.0266649 prot_G01696 [chloroplast] + 0.0033811 prot_G01765 [chloroplast] + 0.0144323 prot_P56761 [chloroplast] + 0.00342562 prot_P56779 [chloroplast] + 0.00150243 prot_P56781 [chloroplast] + 0.0025454 prot_P56782 [chloroplast] + 0.00239724 prot_P56790 [chloroplast] + 0.00163125 prot_P60129 [chloroplast] + 0.00139477 prot_P61839 [chloroplast] + 0.00161446 prot_P62095 [chloroplast] + 0.00152104 prot_P62100 [chloroplast] + 0.00138054 prot_P62109 [chloroplast] + 0.00172321 prot_P62113 [chloroplast] => O2, oxygen [chloroplast] + 4 H+, proton [thylakoidLumen] + 2 Plastoquinol-9 [chloroplast]
   Genes: ATTanz_1_CG10300 and ATTanz_1_CG10590 and ATTanz_1_CG10930 and ATTanz_1_CG11360 and ATTanz_1_1G15490 and ATTanz_1_1G42390 and ATTanz_1_1G59910 and ATTanz_1_1G70640 and ATTanz_1_2G14190 and ATTanz_1_2G29960 and ATTanz_1_3G30260 and ATTanz_1_3G46540 and ATTanz_1_4G28350 and AtCg00070 and AtCg00080 and AtCg00220 and AtCg00270 and AtCg00300 and AtCg00550 and AtCg00560 and AtCg00570 and AtCg00580 and AtCg00690 and AtCg00700

2247. photosystem II, EC 1.10.3.9
   2 H2O, water [chloroplast] + 4 H+, proton [chloroplast] + 4 Photon [chloroplast] + 2 Plastoquinone-9 [chloroplast] + 0.00847227 prot_G00024 [chloroplast] + 0.00585607 prot_G00137 [chloroplast] + 0.00852701 prot_G00232 [chloroplast] + 0.0043989 prot_G00284 [chloroplast] + 0.00411388 prot_G00503 [chloroplast] + 0.00354605 prot_G00579 [chloroplast] + 0.0105973 prot_G00800 [chloroplast] + 0.00334461 prot_G00816 [chloroplast] + 0.00721216 prot_G01079 [chloroplast] + 0.0266649 prot_G01619 [chloroplast] + 0.0033811 prot_G01636 [chloroplast] + 0.0118793 prot_G01706 [chloroplast] + 0.0170967 prot_G01731 [chloroplast] + 0.0144323 prot_P56761 [chloroplast] + 0.00342562 prot_P56779 [chloroplast] + 0.00150243 prot_P56781 [chloroplast] + 0.0025454 prot_P56782 [chloroplast] + 0.00239724 prot_P56790 [chloroplast] + 0.00163125 prot_P60129 [chloroplast] + 0.00139477 prot_P61839 [chloroplast] + 0.00161446 prot_P62095 [chloroplast] + 0.00152104 prot_P62100 [chloroplast] + 0.00138054 prot_P62109 [chloroplast] + 0.00172321 prot_P62113 [chloroplast] => O2, oxygen [chloroplast] + 4 H+, proton [thylakoidLumen] + 2 Plastoquinol-9 [chloroplast]
   Genes: ATTanz_1_CG10190 and ATTanz_1_CG10500 and ATTanz_1_CG11040 and ATTanz_1_CG11450 and ATTanz_1_1G15490 and ATTanz_1_1G42390 and ATTanz_1_1G59910 and ATTanz_1_1G70640 and ATTanz_1_2G14190 and ATTanz_1_2G29960 and ATTanz_1_3G30260 and ATTanz_1_3G46540 and ATTanz_1_4G28350 and AtCg00070 and AtCg00080 and AtCg00220 and AtCg00270 and AtCg00300 and AtCg00550 and AtCg00560 and AtCg00570 and AtCg00580 and AtCg00690 and AtCg00700

2248. photosystem II, EC 1.10.3.9
   2 H2O, water [chloroplast] + 4 H+, proton [chloroplast] + 4 Photon [chloroplast] + 2 Plastoquinone-9 [chloroplast] + 0.00847227 prot_G00024 [chloroplast] + 0.00585607 prot_G00137 [chloroplast] + 0.00852701 prot_G00232 [chloroplast] + 0.0043989 prot_G00284 [chloroplast] + 0.00411388 prot_G00503 [chloroplast] + 0.00354605 prot_G00579 [chloroplast] + 0.0105973 prot_G00800 [chloroplast] + 0.00334461 prot_G00816 [chloroplast] + 0.00721216 prot_G01079 [chloroplast] + 0.0170967 prot_G01601 [chloroplast] + 0.0266649 prot_G01619 [chloroplast] + 0.0118793 prot_G01706 [chloroplast] + 0.0033811 prot_G01722 [chloroplast] + 0.0144323 prot_P56761 [chloroplast] + 0.00342562 prot_P56779 [chloroplast] + 0.00150243 prot_P56781 [chloroplast] + 0.0025454 prot_P56782 [chloroplast] + 0.00239724 prot_P56790 [chloroplast] + 0.00163125 prot_P60129 [chloroplast] + 0.00139477 prot_P61839 [chloroplast] + 0.00161446 prot_P62095 [chloroplast] + 0.00152104 prot_P62100 [chloroplast] + 0.00138054 prot_P62109 [chloroplast] + 0.00172321 prot_P62113 [chloroplast] => O2, oxygen [chloroplast] + 4 H+, proton [thylakoidLumen] + 2 Plastoquinol-9 [chloroplast]
   Genes: ATTanz_1_CG10190 and ATTanz_1_CG10500 and ATTanz_1_CG11030 and ATTanz_1_CG11460 and ATTanz_1_1G15490 and ATTanz_1_1G42390 and ATTanz_1_1G59910 and ATTanz_1_1G70640 and ATTanz_1_2G14190 and ATTanz_1_2G29960 and ATTanz_1_3G30260 and ATTanz_1_3G46540 and ATTanz_1_4G28350 and AtCg00070 and AtCg00080 and AtCg00220 and AtCg00270 and AtCg00300 and AtCg00550 and AtCg00560 and AtCg00570 and AtCg00580 and AtCg00690 and AtCg00700

2249. photosystem II, EC 1.10.3.9
   2 H2O, water [chloroplast] + 4 H+, proton [chloroplast] + 4 Photon [chloroplast] + 2 Plastoquinone-9 [chloroplast] + 0.00847227 prot_G00024 [chloroplast] + 0.00585607 prot_G00137 [chloroplast] + 0.00852701 prot_G00232 [chloroplast] + 0.0043989 prot_G00284 [chloroplast] + 0.00411388 prot_G00503 [chloroplast] + 0.00354605 prot_G00579 [chloroplast] + 0.0105973 prot_G00800 [chloroplast] + 0.00334461 prot_G00816 [chloroplast] + 0.00721216 prot_G01079 [chloroplast] + 0.0170967 prot_G01601 [chloroplast] + 0.0033811 prot_G01684 [chloroplast] + 0.0266649 prot_G01698 [chloroplast] + 0.0118793 prot_G01726 [chloroplast] + 0.0144323 prot_P56761 [chloroplast] + 0.00342562 prot_P56779 [chloroplast] + 0.00150243 prot_P56781 [chloroplast] + 0.0025454 prot_P56782 [chloroplast] + 0.00239724 prot_P56790 [chloroplast] + 0.00163125 prot_P60129 [chloroplast] + 0.00139477 prot_P61839 [chloroplast] + 0.00161446 prot_P62095 [chloroplast] + 0.00152104 prot_P62100 [chloroplast] + 0.00138054 prot_P62109 [chloroplast] + 0.00172321 prot_P62113 [chloroplast] => O2, oxygen [chloroplast] + 4 H+, proton [thylakoidLumen] + 2 Plastoquinol-9 [chloroplast]
   Genes: ATTanz_1_CG10040 and ATTanz_1_CG10540 and ATTanz_1_CG11030 and ATTanz_1_CG11570 and ATTanz_1_1G15490 and ATTanz_1_1G42390 and ATTanz_1_1G59910 and ATTanz_1_1G70640 and ATTanz_1_2G14190 and ATTanz_1_2G29960 and ATTanz_1_3G30260 and ATTanz_1_3G46540 and ATTanz_1_4G28350 and AtCg00070 and AtCg00080 and AtCg00220 and AtCg00270 and AtCg00300 and AtCg00550 and AtCg00560 and AtCg00570 and AtCg00580 and AtCg00690 and AtCg00700

2250. photosystem II, EC 1.10.3.9
   2 H2O, water [chloroplast] + 4 H+, proton [chloroplast] + 4 Photon [chloroplast] + 2 Plastoquinone-9 [chloroplast] + 0.00847227 prot_G00024 [chloroplast] + 0.00585607 prot_G00137 [chloroplast] + 0.00852701 prot_G00232 [chloroplast] + 0.0043989 prot_G00284 [chloroplast] + 0.00411388 prot_G00503 [chloroplast] + 0.00354605 prot_G00579 [chloroplast] + 0.0105973 prot_G00800 [chloroplast] + 0.00334461 prot_G00816 [chloroplast] + 0.00721216 prot_G01079 [chloroplast] + 0.0118793 prot_G01726 [chloroplast] + 0.0033811 prot_G01765 [chloroplast] + 0.0167511 prot_G01767 [chloroplast] + 0.014829 prot_G01779 [chloroplast] + 0.0144323 prot_P56761 [chloroplast] + 0.00342562 prot_P56779 [chloroplast] + 0.00150243 prot_P56781 [chloroplast] + 0.0025454 prot_P56782 [chloroplast] + 0.00239724 prot_P56790 [chloroplast] + 0.00163125 prot_P60129 [chloroplast] + 0.00139477 prot_P61839 [chloroplast] + 0.00161446 prot_P62095 [chloroplast] + 0.00152104 prot_P62100 [chloroplast] + 0.00138054 prot_P62109 [chloroplast] + 0.00172321 prot_P62113 [chloroplast] => O2, oxygen [chloroplast] + 4 H+, proton [thylakoidLumen] + 2 Plastoquinol-9 [chloroplast]
   Genes: ATTanz_1_CG10040 and ATTanz_1_CG10430 and ATTanz_1_CG11350 and ATTanz_1_CG11360 and ATTanz_1_1G15490 and ATTanz_1_1G42390 and ATTanz_1_1G59910 and ATTanz_1_1G70640 and ATTanz_1_2G14190 and ATTanz_1_2G29960 and ATTanz_1_3G30260 and ATTanz_1_3G46540 and ATTanz_1_4G28350 and AtCg00070 and AtCg00080 and AtCg00220 and AtCg00270 and AtCg00300 and AtCg00550 and AtCg00560 and AtCg00570 and AtCg00580 and AtCg00690 and AtCg00700

2251. photosystem II, EC 1.10.3.9
   2 H2O, water [chloroplast] + 4 H+, proton [chloroplast] + 4 Photon [chloroplast] + 2 Plastoquinone-9 [chloroplast] + 0.00847227 prot_G00024 [chloroplast] + 0.00585607 prot_G00137 [chloroplast] + 0.00852701 prot_G00232 [chloroplast] + 0.0043989 prot_G00284 [chloroplast] + 0.00411388 prot_G00503 [chloroplast] + 0.00354605 prot_G00579 [chloroplast] + 0.0105973 prot_G00800 [chloroplast] + 0.00334461 prot_G00816 [chloroplast] + 0.00721216 prot_G01079 [chloroplast] + 0.0033811 prot_G01664 [chloroplast] + 0.0118793 prot_G01726 [chloroplast] + 0.0170967 prot_G01731 [chloroplast] + 0.014829 prot_G01779 [chloroplast] + 0.0144323 prot_P56761 [chloroplast] + 0.00342562 prot_P56779 [chloroplast] + 0.00150243 prot_P56781 [chloroplast] + 0.0025454 prot_P56782 [chloroplast] + 0.00239724 prot_P56790 [chloroplast] + 0.00163125 prot_P60129 [chloroplast] + 0.00139477 prot_P61839 [chloroplast] + 0.00161446 prot_P62095 [chloroplast] + 0.00152104 prot_P62100 [chloroplast] + 0.00138054 prot_P62109 [chloroplast] + 0.00172321 prot_P62113 [chloroplast] => O2, oxygen [chloroplast] + 4 H+, proton [thylakoidLumen] + 2 Plastoquinol-9 [chloroplast]
   Genes: ATTanz_1_CG10040 and ATTanz_1_CG10430 and ATTanz_1_CG11260 and ATTanz_1_CG11450 and ATTanz_1_1G15490 and ATTanz_1_1G42390 and ATTanz_1_1G59910 and ATTanz_1_1G70640 and ATTanz_1_2G14190 and ATTanz_1_2G29960 and ATTanz_1_3G30260 and ATTanz_1_3G46540 and ATTanz_1_4G28350 and AtCg00070 and AtCg00080 and AtCg00220 and AtCg00270 and AtCg00300 and AtCg00550 and AtCg00560 and AtCg00570 and AtCg00580 and AtCg00690 and AtCg00700

2252. photosystem II, EC 1.10.3.9
   2 H2O, water [chloroplast] + 4 H+, proton [chloroplast] + 4 Photon [chloroplast] + 2 Plastoquinone-9 [chloroplast] + 0.00847227 prot_G00024 [chloroplast] + 0.00585607 prot_G00137 [chloroplast] + 0.00852701 prot_G00232 [chloroplast] + 0.0043989 prot_G00284 [chloroplast] + 0.00411388 prot_G00503 [chloroplast] + 0.00354605 prot_G00579 [chloroplast] + 0.0105973 prot_G00800 [chloroplast] + 0.00334461 prot_G00816 [chloroplast] + 0.00721216 prot_G01079 [chloroplast] + 0.0170967 prot_G01673 [chloroplast] + 0.0033811 prot_G01722 [chloroplast] + 0.0118793 prot_G01726 [chloroplast] + 0.014829 prot_G01779 [chloroplast] + 0.0144323 prot_P56761 [chloroplast] + 0.00342562 prot_P56779 [chloroplast] + 0.00150243 prot_P56781 [chloroplast] + 0.0025454 prot_P56782 [chloroplast] + 0.00239724 prot_P56790 [chloroplast] + 0.00163125 prot_P60129 [chloroplast] + 0.00139477 prot_P61839 [chloroplast] + 0.00161446 prot_P62095 [chloroplast] + 0.00152104 prot_P62100 [chloroplast] + 0.00138054 prot_P62109 [chloroplast] + 0.00172321 prot_P62113 [chloroplast] => O2, oxygen [chloroplast] + 4 H+, proton [thylakoidLumen] + 2 Plastoquinol-9 [chloroplast]
   Genes: ATTanz_1_CG10040 and ATTanz_1_CG10430 and ATTanz_1_CG11250 and ATTanz_1_CG11460 and ATTanz_1_1G15490 and ATTanz_1_1G42390 and ATTanz_1_1G59910 and ATTanz_1_1G70640 and ATTanz_1_2G14190 and ATTanz_1_2G29960 and ATTanz_1_3G30260 and ATTanz_1_3G46540 and ATTanz_1_4G28350 and AtCg00070 and AtCg00080 and AtCg00220 and AtCg00270 and AtCg00300 and AtCg00550 and AtCg00560 and AtCg00570 and AtCg00580 and AtCg00690 and AtCg00700

2253. photosystem II, EC 1.10.3.9
   2 H2O, water [chloroplast] + 4 H+, proton [chloroplast] + 4 Photon [chloroplast] + 2 Plastoquinone-9 [chloroplast] + 0.00847227 prot_G00024 [chloroplast] + 0.00585607 prot_G00137 [chloroplast] + 0.00852701 prot_G00232 [chloroplast] + 0.0043989 prot_G00284 [chloroplast] + 0.00411388 prot_G00503 [chloroplast] + 0.00354605 prot_G00579 [chloroplast] + 0.0105973 prot_G00800 [chloroplast] + 0.00334461 prot_G00816 [chloroplast] + 0.00721216 prot_G01079 [chloroplast] + 0.0106965 prot_G01588 [chloroplast] + 0.0266649 prot_G01619 [chloroplast] + 0.0170967 prot_G01717 [chloroplast] + 0.0033811 prot_G01740 [chloroplast] + 0.0144323 prot_P56761 [chloroplast] + 0.00342562 prot_P56779 [chloroplast] + 0.00150243 prot_P56781 [chloroplast] + 0.0025454 prot_P56782 [chloroplast] + 0.00239724 prot_P56790 [chloroplast] + 0.00163125 prot_P60129 [chloroplast] + 0.00139477 prot_P61839 [chloroplast] + 0.00161446 prot_P62095 [chloroplast] + 0.00152104 prot_P62100 [chloroplast] + 0.00138054 prot_P62109 [chloroplast] + 0.00172321 prot_P62113 [chloroplast] => O2, oxygen [chloroplast] + 4 H+, proton [thylakoidLumen] + 2 Plastoquinol-9 [chloroplast]
   Genes: ATTanz_1_CG10360 and ATTanz_1_CG10500 and ATTanz_1_CG11150 and ATTanz_1_CG11160 and ATTanz_1_1G15490 and ATTanz_1_1G42390 and ATTanz_1_1G59910 and ATTanz_1_1G70640 and ATTanz_1_2G14190 and ATTanz_1_2G29960 and ATTanz_1_3G30260 and ATTanz_1_3G46540 and ATTanz_1_4G28350 and AtCg00070 and AtCg00080 and AtCg00220 and AtCg00270 and AtCg00300 and AtCg00550 and AtCg00560 and AtCg00570 and AtCg00580 and AtCg00690 and AtCg00700

2254. photosystem II, EC 1.10.3.9
   2 H2O, water [chloroplast] + 4 H+, proton [chloroplast] + 4 Photon [chloroplast] + 2 Plastoquinone-9 [chloroplast] + 0.00847227 prot_G00024 [chloroplast] + 0.00585607 prot_G00137 [chloroplast] + 0.00852701 prot_G00232 [chloroplast] + 0.0043989 prot_G00284 [chloroplast] + 0.00411388 prot_G00503 [chloroplast] + 0.00354605 prot_G00579 [chloroplast] + 0.0105973 prot_G00800 [chloroplast] + 0.00334461 prot_G00816 [chloroplast] + 0.00721216 prot_G01079 [chloroplast] + 0.0033811 prot_G01636 [chloroplast] + 0.0266649 prot_G01696 [chloroplast] + 0.0118793 prot_G01706 [chloroplast] + 0.0167511 prot_G01767 [chloroplast] + 0.0144323 prot_P56761 [chloroplast] + 0.00342562 prot_P56779 [chloroplast] + 0.00150243 prot_P56781 [chloroplast] + 0.0025454 prot_P56782 [chloroplast] + 0.00239724 prot_P56790 [chloroplast] + 0.00163125 prot_P60129 [chloroplast] + 0.00139477 prot_P61839 [chloroplast] + 0.00161446 prot_P62095 [chloroplast] + 0.00152104 prot_P62100 [chloroplast] + 0.00138054 prot_P62109 [chloroplast] + 0.00172321 prot_P62113 [chloroplast] => O2, oxygen [chloroplast] + 4 H+, proton [thylakoidLumen] + 2 Plastoquinol-9 [chloroplast]
   Genes: ATTanz_1_CG10190 and ATTanz_1_CG10590 and ATTanz_1_CG11040 and ATTanz_1_CG11350 and ATTanz_1_1G15490 and ATTanz_1_1G42390 and ATTanz_1_1G59910 and ATTanz_1_1G70640 and ATTanz_1_2G14190 and ATTanz_1_2G29960 and ATTanz_1_3G30260 and ATTanz_1_3G46540 and ATTanz_1_4G28350 and AtCg00070 and AtCg00080 and AtCg00220 and AtCg00270 and AtCg00300 and AtCg00550 and AtCg00560 and AtCg00570 and AtCg00580 and AtCg00690 and AtCg00700

2255. photosystem II, EC 1.10.3.9
   2 H2O, water [chloroplast] + 4 H+, proton [chloroplast] + 4 Photon [chloroplast] + 2 Plastoquinone-9 [chloroplast] + 0.00847227 prot_G00024 [chloroplast] + 0.00585607 prot_G00137 [chloroplast] + 0.00852701 prot_G00232 [chloroplast] + 0.0043989 prot_G00284 [chloroplast] + 0.00411388 prot_G00503 [chloroplast] + 0.00354605 prot_G00579 [chloroplast] + 0.0105973 prot_G00800 [chloroplast] + 0.00334461 prot_G00816 [chloroplast] + 0.00721216 prot_G01079 [chloroplast] + 0.0170967 prot_G01601 [chloroplast] + 0.0266649 prot_G01696 [chloroplast] + 0.0118793 prot_G01706 [chloroplast] + 0.0033811 prot_G01765 [chloroplast] + 0.0144323 prot_P56761 [chloroplast] + 0.00342562 prot_P56779 [chloroplast] + 0.00150243 prot_P56781 [chloroplast] + 0.0025454 prot_P56782 [chloroplast] + 0.00239724 prot_P56790 [chloroplast] + 0.00163125 prot_P60129 [chloroplast] + 0.00139477 prot_P61839 [chloroplast] + 0.00161446 prot_P62095 [chloroplast] + 0.00152104 prot_P62100 [chloroplast] + 0.00138054 prot_P62109 [chloroplast] + 0.00172321 prot_P62113 [chloroplast] => O2, oxygen [chloroplast] + 4 H+, proton [thylakoidLumen] + 2 Plastoquinol-9 [chloroplast]
   Genes: ATTanz_1_CG10190 and ATTanz_1_CG10590 and ATTanz_1_CG11030 and ATTanz_1_CG11360 and ATTanz_1_1G15490 and ATTanz_1_1G42390 and ATTanz_1_1G59910 and ATTanz_1_1G70640 and ATTanz_1_2G14190 and ATTanz_1_2G29960 and ATTanz_1_3G30260 and ATTanz_1_3G46540 and ATTanz_1_4G28350 and AtCg00070 and AtCg00080 and AtCg00220 and AtCg00270 and AtCg00300 and AtCg00550 and AtCg00560 and AtCg00570 and AtCg00580 and AtCg00690 and AtCg00700

2256. photosystem II, EC 1.10.3.9
   2 H2O, water [chloroplast] + 4 H+, proton [chloroplast] + 4 Photon [chloroplast] + 2 Plastoquinone-9 [chloroplast] + 0.00847227 prot_G00024 [chloroplast] + 0.00585607 prot_G00137 [chloroplast] + 0.00852701 prot_G00232 [chloroplast] + 0.0043989 prot_G00284 [chloroplast] + 0.00411388 prot_G00503 [chloroplast] + 0.00354605 prot_G00579 [chloroplast] + 0.00334461 prot_G00816 [chloroplast] + 0.00721216 prot_G01079 [chloroplast] + 0.0106338 prot_G01365 [chloroplast] + 0.0033811 prot_G01684 [chloroplast] + 0.0118793 prot_G01706 [chloroplast] + 0.0167511 prot_G01767 [chloroplast] + 0.014829 prot_G01779 [chloroplast] + 0.0144323 prot_P56761 [chloroplast] + 0.00342562 prot_P56779 [chloroplast] + 0.00150243 prot_P56781 [chloroplast] + 0.0025454 prot_P56782 [chloroplast] + 0.00239724 prot_P56790 [chloroplast] + 0.00163125 prot_P60129 [chloroplast] + 0.00139477 prot_P61839 [chloroplast] + 0.00161446 prot_P62095 [chloroplast] + 0.00152104 prot_P62100 [chloroplast] + 0.00138054 prot_P62109 [chloroplast] + 0.00172321 prot_P62113 [chloroplast] => O2, oxygen [chloroplast] + 4 H+, proton [thylakoidLumen] + 2 Plastoquinol-9 [chloroplast]
   Genes: ATTanz_1_CG10190 and ATTanz_1_CG10430 and ATTanz_1_CG11350 and ATTanz_1_CG11570 and ATTanz_1_1G15490 and ATTanz_1_1G42390 and ATTanz_1_1G59910 and ATTanz_1_1G70640 and ATTanz_1_2G14190 and ATTanz_1_2G29960 and ATTanz_1_3G30260 and ATTanz_1_4G28350 and ATTanz_1_5G66040 and AtCg00070 and AtCg00080 and AtCg00220 and AtCg00270 and AtCg00300 and AtCg00550 and AtCg00560 and AtCg00570 and AtCg00580 and AtCg00690 and AtCg00700

2257. photosystem II, EC 1.10.3.9
   2 H2O, water [chloroplast] + 4 H+, proton [chloroplast] + 4 Photon [chloroplast] + 2 Plastoquinone-9 [chloroplast] + 0.00847227 prot_G00024 [chloroplast] + 0.00585607 prot_G00137 [chloroplast] + 0.00852701 prot_G00232 [chloroplast] + 0.0043989 prot_G00284 [chloroplast] + 0.00411388 prot_G00503 [chloroplast] + 0.00354605 prot_G00579 [chloroplast] + 0.0105973 prot_G00800 [chloroplast] + 0.00334461 prot_G00816 [chloroplast] + 0.00721216 prot_G01079 [chloroplast] + 0.0033811 prot_G01568 [chloroplast] + 0.0266649 prot_G01696 [chloroplast] + 0.0118793 prot_G01706 [chloroplast] + 0.0170967 prot_G01731 [chloroplast] + 0.0144323 prot_P56761 [chloroplast] + 0.00342562 prot_P56779 [chloroplast] + 0.00150243 prot_P56781 [chloroplast] + 0.0025454 prot_P56782 [chloroplast] + 0.00239724 prot_P56790 [chloroplast] + 0.00163125 prot_P60129 [chloroplast] + 0.00139477 prot_P61839 [chloroplast] + 0.00161446 prot_P62095 [chloroplast] + 0.00152104 prot_P62100 [chloroplast] + 0.00138054 prot_P62109 [chloroplast] + 0.00172321 prot_P62113 [chloroplast] => O2, oxygen [chloroplast] + 4 H+, proton [thylakoidLumen] + 2 Plastoquinol-9 [chloroplast]
   Genes: ATTanz_1_CG10190 and ATTanz_1_CG10590 and ATTanz_1_CG10940 and ATTanz_1_CG11450 and ATTanz_1_1G15490 and ATTanz_1_1G42390 and ATTanz_1_1G59910 and ATTanz_1_1G70640 and ATTanz_1_2G14190 and ATTanz_1_2G29960 and ATTanz_1_3G30260 and ATTanz_1_3G46540 and ATTanz_1_4G28350 and AtCg00070 and AtCg00080 and AtCg00220 and AtCg00270 and AtCg00300 and AtCg00550 and AtCg00560 and AtCg00570 and AtCg00580 and AtCg00690 and AtCg00700

2258. photosystem II, EC 1.10.3.9
   2 H2O, water [chloroplast] + 4 H+, proton [chloroplast] + 4 Photon [chloroplast] + 2 Plastoquinone-9 [chloroplast] + 0.00847227 prot_G00024 [chloroplast] + 0.00585607 prot_G00137 [chloroplast] + 0.00852701 prot_G00232 [chloroplast] + 0.0043989 prot_G00284 [chloroplast] + 0.00411388 prot_G00503 [chloroplast] + 0.00354605 prot_G00579 [chloroplast] + 0.0105973 prot_G00800 [chloroplast] + 0.00334461 prot_G00816 [chloroplast] + 0.00721216 prot_G01079 [chloroplast] + 0.0170967 prot_G01639 [chloroplast] + 0.0266649 prot_G01696 [chloroplast] + 0.0118793 prot_G01706 [chloroplast] + 0.0033811 prot_G01722 [chloroplast] + 0.0144323 prot_P56761 [chloroplast] + 0.00342562 prot_P56779 [chloroplast] + 0.00150243 prot_P56781 [chloroplast] + 0.0025454 prot_P56782 [chloroplast] + 0.00239724 prot_P56790 [chloroplast] + 0.00163125 prot_P60129 [chloroplast] + 0.00139477 prot_P61839 [chloroplast] + 0.00161446 prot_P62095 [chloroplast] + 0.00152104 prot_P62100 [chloroplast] + 0.00138054 prot_P62109 [chloroplast] + 0.00172321 prot_P62113 [chloroplast] => O2, oxygen [chloroplast] + 4 H+, proton [thylakoidLumen] + 2 Plastoquinol-9 [chloroplast]
   Genes: ATTanz_1_CG10190 and ATTanz_1_CG10590 and ATTanz_1_CG10930 and ATTanz_1_CG11460 and ATTanz_1_1G15490 and ATTanz_1_1G42390 and ATTanz_1_1G59910 and ATTanz_1_1G70640 and ATTanz_1_2G14190 and ATTanz_1_2G29960 and ATTanz_1_3G30260 and ATTanz_1_3G46540 and ATTanz_1_4G28350 and AtCg00070 and AtCg00080 and AtCg00220 and AtCg00270 and AtCg00300 and AtCg00550 and AtCg00560 and AtCg00570 and AtCg00580 and AtCg00690 and AtCg00700

2259. photosystem II, EC 1.10.3.9
   2 H2O, water [chloroplast] + 4 H+, proton [chloroplast] + 4 Photon [chloroplast] + 2 Plastoquinone-9 [chloroplast] + 0.00847227 prot_G00024 [chloroplast] + 0.00585607 prot_G00137 [chloroplast] + 0.00852701 prot_G00232 [chloroplast] + 0.0043989 prot_G00284 [chloroplast] + 0.00411388 prot_G00503 [chloroplast] + 0.00354605 prot_G00579 [chloroplast] + 0.0105973 prot_G00800 [chloroplast] + 0.00334461 prot_G00816 [chloroplast] + 0.00721216 prot_G01079 [chloroplast] + 0.0162694 prot_G01576 [chloroplast] + 0.0106965 prot_G01588 [chloroplast] + 0.0266649 prot_G01619 [chloroplast] + 0.0033811 prot_G01684 [chloroplast] + 0.0144323 prot_P56761 [chloroplast] + 0.00342562 prot_P56779 [chloroplast] + 0.00150243 prot_P56781 [chloroplast] + 0.0025454 prot_P56782 [chloroplast] + 0.00239724 prot_P56790 [chloroplast] + 0.00163125 prot_P60129 [chloroplast] + 0.00139477 prot_P61839 [chloroplast] + 0.00161446 prot_P62095 [chloroplast] + 0.00152104 prot_P62100 [chloroplast] + 0.00138054 prot_P62109 [chloroplast] + 0.00172321 prot_P62113 [chloroplast] => O2, oxygen [chloroplast] + 4 H+, proton [thylakoidLumen] + 2 Plastoquinol-9 [chloroplast]
   Genes: ATTanz_1_CG10360 and ATTanz_1_CG10500 and ATTanz_1_CG10730 and ATTanz_1_CG11570 and ATTanz_1_1G15490 and ATTanz_1_1G42390 and ATTanz_1_1G59910 and ATTanz_1_1G70640 and ATTanz_1_2G14190 and ATTanz_1_2G29960 and ATTanz_1_3G30260 and ATTanz_1_3G46540 and ATTanz_1_4G28350 and AtCg00070 and AtCg00080 and AtCg00220 and AtCg00270 and AtCg00300 and AtCg00550 and AtCg00560 and AtCg00570 and AtCg00580 and AtCg00690 and AtCg00700

2260. photosystem II, EC 1.10.3.9
   2 H2O, water [chloroplast] + 4 H+, proton [chloroplast] + 4 Photon [chloroplast] + 2 Plastoquinone-9 [chloroplast] + 0.00847227 prot_G00024 [chloroplast] + 0.00585607 prot_G00137 [chloroplast] + 0.00852701 prot_G00232 [chloroplast] + 0.0043989 prot_G00284 [chloroplast] + 0.00411388 prot_G00503 [chloroplast] + 0.00354605 prot_G00579 [chloroplast] + 0.0105973 prot_G00800 [chloroplast] + 0.00334461 prot_G00816 [chloroplast] + 0.00721216 prot_G01079 [chloroplast] + 0.0118793 prot_G01575 [chloroplast] + 0.0033811 prot_G01664 [chloroplast] + 0.0170967 prot_G01673 [chloroplast] + 0.0266649 prot_G01698 [chloroplast] + 0.0144323 prot_P56761 [chloroplast] + 0.00342562 prot_P56779 [chloroplast] + 0.00150243 prot_P56781 [chloroplast] + 0.0025454 prot_P56782 [chloroplast] + 0.00239724 prot_P56790 [chloroplast] + 0.00163125 prot_P60129 [chloroplast] + 0.00139477 prot_P61839 [chloroplast] + 0.00161446 prot_P62095 [chloroplast] + 0.00152104 prot_P62100 [chloroplast] + 0.00138054 prot_P62109 [chloroplast] + 0.00172321 prot_P62113 [chloroplast] => O2, oxygen [chloroplast] + 4 H+, proton [thylakoidLumen] + 2 Plastoquinol-9 [chloroplast]
   Genes: ATTanz_1_CG10110 and ATTanz_1_CG10540 and ATTanz_1_CG11250 and ATTanz_1_CG11260 and ATTanz_1_1G15490 and ATTanz_1_1G42390 and ATTanz_1_1G59910 and ATTanz_1_1G70640 and ATTanz_1_2G14190 and ATTanz_1_2G29960 and ATTanz_1_3G30260 and ATTanz_1_3G46540 and ATTanz_1_4G28350 and AtCg00070 and AtCg00080 and AtCg00220 and AtCg00270 and AtCg00300 and AtCg00550 and AtCg00560 and AtCg00570 and AtCg00580 and AtCg00690 and AtCg00700

2261. photosystem II, EC 1.10.3.9
   2 H2O, water [chloroplast] + 4 H+, proton [chloroplast] + 4 Photon [chloroplast] + 2 Plastoquinone-9 [chloroplast] + 0.00847227 prot_G00024 [chloroplast] + 0.00585607 prot_G00137 [chloroplast] + 0.00852701 prot_G00232 [chloroplast] + 0.0043989 prot_G00284 [chloroplast] + 0.00411388 prot_G00503 [chloroplast] + 0.00354605 prot_G00579 [chloroplast] + 0.0105973 prot_G00800 [chloroplast] + 0.00334461 prot_G00816 [chloroplast] + 0.00721216 prot_G01079 [chloroplast] + 0.0118793 prot_G01575 [chloroplast] + 0.0266649 prot_G01698 [chloroplast] + 0.0033811 prot_G01740 [chloroplast] + 0.0167511 prot_G01767 [chloroplast] + 0.0144323 prot_P56761 [chloroplast] + 0.00342562 prot_P56779 [chloroplast] + 0.00150243 prot_P56781 [chloroplast] + 0.0025454 prot_P56782 [chloroplast] + 0.00239724 prot_P56790 [chloroplast] + 0.00163125 prot_P60129 [chloroplast] + 0.00139477 prot_P61839 [chloroplast] + 0.00161446 prot_P62095 [chloroplast] + 0.00152104 prot_P62100 [chloroplast] + 0.00138054 prot_P62109 [chloroplast] + 0.00172321 prot_P62113 [chloroplast] => O2, oxygen [chloroplast] + 4 H+, proton [thylakoidLumen] + 2 Plastoquinol-9 [chloroplast]
   Genes: ATTanz_1_CG10110 and ATTanz_1_CG10540 and ATTanz_1_CG11160 and ATTanz_1_CG11350 and ATTanz_1_1G15490 and ATTanz_1_1G42390 and ATTanz_1_1G59910 and ATTanz_1_1G70640 and ATTanz_1_2G14190 and ATTanz_1_2G29960 and ATTanz_1_3G30260 and ATTanz_1_3G46540 and ATTanz_1_4G28350 and AtCg00070 and AtCg00080 and AtCg00220 and AtCg00270 and AtCg00300 and AtCg00550 and AtCg00560 and AtCg00570 and AtCg00580 and AtCg00690 and AtCg00700

2262. photosystem II, EC 1.10.3.9
   2 H2O, water [chloroplast] + 4 H+, proton [chloroplast] + 4 Photon [chloroplast] + 2 Plastoquinone-9 [chloroplast] + 0.00847227 prot_G00024 [chloroplast] + 0.00585607 prot_G00137 [chloroplast] + 0.00852701 prot_G00232 [chloroplast] + 0.0043989 prot_G00284 [chloroplast] + 0.00411388 prot_G00503 [chloroplast] + 0.00354605 prot_G00579 [chloroplast] + 0.0105973 prot_G00800 [chloroplast] + 0.00334461 prot_G00816 [chloroplast] + 0.00721216 prot_G01079 [chloroplast] + 0.0118793 prot_G01575 [chloroplast] + 0.0266649 prot_G01698 [chloroplast] + 0.0170967 prot_G01717 [chloroplast] + 0.0033811 prot_G01765 [chloroplast] + 0.0144323 prot_P56761 [chloroplast] + 0.00342562 prot_P56779 [chloroplast] + 0.00150243 prot_P56781 [chloroplast] + 0.0025454 prot_P56782 [chloroplast] + 0.00239724 prot_P56790 [chloroplast] + 0.00163125 prot_P60129 [chloroplast] + 0.00139477 prot_P61839 [chloroplast] + 0.00161446 prot_P62095 [chloroplast] + 0.00152104 prot_P62100 [chloroplast] + 0.00138054 prot_P62109 [chloroplast] + 0.00172321 prot_P62113 [chloroplast] => O2, oxygen [chloroplast] + 4 H+, proton [thylakoidLumen] + 2 Plastoquinol-9 [chloroplast]
   Genes: ATTanz_1_CG10110 and ATTanz_1_CG10540 and ATTanz_1_CG11150 and ATTanz_1_CG11360 and ATTanz_1_1G15490 and ATTanz_1_1G42390 and ATTanz_1_1G59910 and ATTanz_1_1G70640 and ATTanz_1_2G14190 and ATTanz_1_2G29960 and ATTanz_1_3G30260 and ATTanz_1_3G46540 and ATTanz_1_4G28350 and AtCg00070 and AtCg00080 and AtCg00220 and AtCg00270 and AtCg00300 and AtCg00550 and AtCg00560 and AtCg00570 and AtCg00580 and AtCg00690 and AtCg00700

2263. photosystem II, EC 1.10.3.9
   2 H2O, water [chloroplast] + 4 H+, proton [chloroplast] + 4 Photon [chloroplast] + 2 Plastoquinone-9 [chloroplast] + 0.00847227 prot_G00024 [chloroplast] + 0.00585607 prot_G00137 [chloroplast] + 0.00852701 prot_G00232 [chloroplast] + 0.0043989 prot_G00284 [chloroplast] + 0.00411388 prot_G00503 [chloroplast] + 0.00354605 prot_G00579 [chloroplast] + 0.0105973 prot_G00800 [chloroplast] + 0.00334461 prot_G00816 [chloroplast] + 0.00721216 prot_G01079 [chloroplast] + 0.0106965 prot_G01588 [chloroplast] + 0.0266649 prot_G01619 [chloroplast] + 0.0033811 prot_G01636 [chloroplast] + 0.0170967 prot_G01673 [chloroplast] + 0.0144323 prot_P56761 [chloroplast] + 0.00342562 prot_P56779 [chloroplast] + 0.00150243 prot_P56781 [chloroplast] + 0.0025454 prot_P56782 [chloroplast] + 0.00239724 prot_P56790 [chloroplast] + 0.00163125 prot_P60129 [chloroplast] + 0.00139477 prot_P61839 [chloroplast] + 0.00161446 prot_P62095 [chloroplast] + 0.00152104 prot_P62100 [chloroplast] + 0.00138054 prot_P62109 [chloroplast] + 0.00172321 prot_P62113 [chloroplast] => O2, oxygen [chloroplast] + 4 H+, proton [thylakoidLumen] + 2 Plastoquinol-9 [chloroplast]
   Genes: ATTanz_1_CG10360 and ATTanz_1_CG10500 and ATTanz_1_CG11040 and ATTanz_1_CG11250 and ATTanz_1_1G15490 and ATTanz_1_1G42390 and ATTanz_1_1G59910 and ATTanz_1_1G70640 and ATTanz_1_2G14190 and ATTanz_1_2G29960 and ATTanz_1_3G30260 and ATTanz_1_3G46540 and ATTanz_1_4G28350 and AtCg00070 and AtCg00080 and AtCg00220 and AtCg00270 and AtCg00300 and AtCg00550 and AtCg00560 and AtCg00570 and AtCg00580 and AtCg00690 and AtCg00700

2264. photosystem II, EC 1.10.3.9
   2 H2O, water [chloroplast] + 4 H+, proton [chloroplast] + 4 Photon [chloroplast] + 2 Plastoquinone-9 [chloroplast] + 0.00847227 prot_G00024 [chloroplast] + 0.00585607 prot_G00137 [chloroplast] + 0.00852701 prot_G00232 [chloroplast] + 0.0043989 prot_G00284 [chloroplast] + 0.00411388 prot_G00503 [chloroplast] + 0.00354605 prot_G00579 [chloroplast] + 0.0105973 prot_G00800 [chloroplast] + 0.00334461 prot_G00816 [chloroplast] + 0.00721216 prot_G01079 [chloroplast] + 0.0106965 prot_G01588 [chloroplast] + 0.0170967 prot_G01601 [chloroplast] + 0.0266649 prot_G01619 [chloroplast] + 0.0033811 prot_G01664 [chloroplast] + 0.0144323 prot_P56761 [chloroplast] + 0.00342562 prot_P56779 [chloroplast] + 0.00150243 prot_P56781 [chloroplast] + 0.0025454 prot_P56782 [chloroplast] + 0.00239724 prot_P56790 [chloroplast] + 0.00163125 prot_P60129 [chloroplast] + 0.00139477 prot_P61839 [chloroplast] + 0.00161446 prot_P62095 [chloroplast] + 0.00152104 prot_P62100 [chloroplast] + 0.00138054 prot_P62109 [chloroplast] + 0.00172321 prot_P62113 [chloroplast] => O2, oxygen [chloroplast] + 4 H+, proton [thylakoidLumen] + 2 Plastoquinol-9 [chloroplast]
   Genes: ATTanz_1_CG10360 and ATTanz_1_CG10500 and ATTanz_1_CG11030 and ATTanz_1_CG11260 and ATTanz_1_1G15490 and ATTanz_1_1G42390 and ATTanz_1_1G59910 and ATTanz_1_1G70640 and ATTanz_1_2G14190 and ATTanz_1_2G29960 and ATTanz_1_3G30260 and ATTanz_1_3G46540 and ATTanz_1_4G28350 and AtCg00070 and AtCg00080 and AtCg00220 and AtCg00270 and AtCg00300 and AtCg00550 and AtCg00560 and AtCg00570 and AtCg00580 and AtCg00690 and AtCg00700

2265. photosystem II, EC 1.10.3.9
   2 H2O, water [chloroplast] + 4 H+, proton [chloroplast] + 4 Photon [chloroplast] + 2 Plastoquinone-9 [chloroplast] + 0.00847227 prot_G00024 [chloroplast] + 0.00585607 prot_G00137 [chloroplast] + 0.00852701 prot_G00232 [chloroplast] + 0.0043989 prot_G00284 [chloroplast] + 0.00411388 prot_G00503 [chloroplast] + 0.00354605 prot_G00579 [chloroplast] + 0.0105973 prot_G00800 [chloroplast] + 0.00334461 prot_G00816 [chloroplast] + 0.00721216 prot_G01079 [chloroplast] + 0.0033811 prot_G01568 [chloroplast] + 0.0106965 prot_G01588 [chloroplast] + 0.0266649 prot_G01619 [chloroplast] + 0.0167511 prot_G01767 [chloroplast] + 0.0144323 prot_P56761 [chloroplast] + 0.00342562 prot_P56779 [chloroplast] + 0.00150243 prot_P56781 [chloroplast] + 0.0025454 prot_P56782 [chloroplast] + 0.00239724 prot_P56790 [chloroplast] + 0.00163125 prot_P60129 [chloroplast] + 0.00139477 prot_P61839 [chloroplast] + 0.00161446 prot_P62095 [chloroplast] + 0.00152104 prot_P62100 [chloroplast] + 0.00138054 prot_P62109 [chloroplast] + 0.00172321 prot_P62113 [chloroplast] => O2, oxygen [chloroplast] + 4 H+, proton [thylakoidLumen] + 2 Plastoquinol-9 [chloroplast]
   Genes: ATTanz_1_CG10360 and ATTanz_1_CG10500 and ATTanz_1_CG10940 and ATTanz_1_CG11350 and ATTanz_1_1G15490 and ATTanz_1_1G42390 and ATTanz_1_1G59910 and ATTanz_1_1G70640 and ATTanz_1_2G14190 and ATTanz_1_2G29960 and ATTanz_1_3G30260 and ATTanz_1_3G46540 and ATTanz_1_4G28350 and AtCg00070 and AtCg00080 and AtCg00220 and AtCg00270 and AtCg00300 and AtCg00550 and AtCg00560 and AtCg00570 and AtCg00580 and AtCg00690 and AtCg00700